AGORA2 Mycobacterium abscessus 5S 0708: Terpenoid backbone biosynthesis
Organism: Mycobacterium abscessus 5S 0708
15 reactions and 9 genes.
Reactions are grouped by the subsystem they have in other AGORA2 strains.

1. 1-deoxy-D-xylulose 5-phosphate synthase (DXPS), EC 4.1.3.37
   Glyceraldehyde 3-phosphate + H+ + Pyruvate -> CO2 + 1-deoxy-D-xylulose 5-phosphate  (cytoplasm)
   Genes: 1001730.3.5086.peg

2. 1-deoxy-D-xylulose reductoisomerase, reversible (DXPRIr), EC 1.1.1.267
   1-deoxy-D-xylulose 5-phosphate + H+ + NADPH <-> 2-C-methyl-D-erythritol 4-phosphate + NADP+  (cytoplasm)
   Genes: HJ89_RS13695 or HJ89_RS14735

3. 2-C-methyl-D-erythritol 4-phosphate cytidylyltransferase (MEPCT), EC 2.7.7.60
   2-C-methyl-D-erythritol 4-phosphate + CTP + H+ -> 4-(cytidine 5-diphospho)-2-C-methyl-D-erythritol + Diphosphate  (cytoplasm)
   Genes: HJ89_RS24165

4. 4-(cytidine 5-diphospho)-2-C-methyl-D-erythritol kinase (CDPMEK), EC 2.7.1.148
   4-(cytidine 5-diphospho)-2-C-methyl-D-erythritol + ATP -> 2-phospho-4-(cytidine 5-diphospho)-2-C-methyl-D-erythritol + ADP + H+  (cytoplasm)
   Genes: HJ89_RS15165

5. 2-C-methyl-D-erythritol 2,4-cyclodiphosphate synthase (MECDPS), EC 4.6.1.12
   2-phospho-4-(cytidine 5-diphospho)-2-C-methyl-D-erythritol -> 2-C-methyl-D-erythritol 2,4-cyclodiphosphate + CMP  (cytoplasm)
   Genes: HJ89_RS24160

6. 2C-methyl-D-erythritol 2,4 cyclodiphosphate dehydratase (MECDPDH2), EC 1.17.7.1
   2-C-methyl-D-erythritol 2,4-cyclodiphosphate + NADH -> 1-hydroxy-2-methyl-2-(E)-butenyl 4-diphosphate + H2O + NAD+  (cytoplasm)
   Genes: HJ89_RS14725

7. 1-hydroxy-2-methyl-2-(E)-butenyl 4-diphosphate reductase (dmpp) (DMPPS), EC 1.17.1.2
   1-hydroxy-2-methyl-2-(E)-butenyl 4-diphosphate + H+ + NADH -> Dimethylallyl diphosphate + H2O + NAD+  (cytoplasm)
   Genes: HJ89_RS14305

8. 4-hydroxy-3-methylbut-2-enyl diphosphate reductase (NADP), reversible (DMPPS2r), EC 1.17.1.2
   1-hydroxy-2-methyl-2-(E)-butenyl 4-diphosphate + H+ + NADPH <-> Dimethylallyl diphosphate + H2O + NADP+  (cytoplasm)
   Genes: HJ89_RS14305

9. 1-hydroxy-2-methyl-2-(E)-butenyl 4-diphosphate reductase (ipdp) (IPDPS), EC 1.17.1.2
   1-hydroxy-2-methyl-2-(E)-butenyl 4-diphosphate + H+ + NADH -> H2O + Isopentenyl diphosphate + NAD+  (cytoplasm)
   Genes: HJ89_RS14305

10. geranylgeranyltranstransferase (GGTT), EC 2.5.1.81
   2-trans,6-trans,10-trans-geranylgeranyl diphosphate(3-) + Isopentenyl diphosphate -> all-trans-Pentaprenyl diphosphate + Diphosphate  (cytoplasm)
   Genes: HJ89_RS09990

11. trans-pentaprenyltranstransferase (PPTT), EC 2.5.1.90
   Isopentenyl diphosphate + all-trans-Pentaprenyl diphosphate -> all-trans-Hexaprenyl diphosphate + Diphosphate  (cytoplasm)
   Genes: HJ89_RS09990

12. trans-hexaprenyltranstransferase (HEXTT), EC 2.5.1.30
   all-trans-Hexaprenyl diphosphate + Isopentenyl diphosphate -> all-trans-Heptaprenyl diphosphate + Diphosphate  (cytoplasm)
   Genes: HJ89_RS09990

13. all-trans-Heptaprenyltransferase (HETT), EC 2.5.1.90
   all-trans-Heptaprenyl diphosphate + Isopentenyl diphosphate -> all-trans-Octaprenyl diphosphate + Diphosphate  (cytoplasm)
   Genes: HJ89_RS09990

14. All-trans-Octaprenyltransferase (OCTT)
   Isopentenyl diphosphate + all-trans-Octaprenyl diphosphate -> all-trans-Nonaprenyl diphosphate; solanesyl diphosphate + Diphosphate  (cytoplasm)
   Genes: HJ89_RS09990

15. isopentenyl-diphosphateNAD(P)+ oxidoreductase (IPDPS2), EC 1.17.1.2
   1-hydroxy-2-methyl-2-(E)-butenyl 4-diphosphate + H+ + NADPH -> H2O + Isopentenyl diphosphate + NADP+  (cytoplasm)
   Genes: HJ89_RS14305